Organism: Homo sapiens
Category: Metabolic

Summary:
A triglyceride (TG, triacylglycerol, TAG, or triacylglyceride) is an ester derived from glycerol and three fatty acids. Triglycerides are the main constituents of body fat in humans and other animals, as well as vegetable fat. They are also present in the blood to enable the bidirectional transference of adipose fat and blood glucose from the liver, and are a major component of human skin oils. (Wikipedia) De novo biosynthesis of triglycerides is also known as the phosphatidic acid pathway, and it is mainly associated with the liver and adipose tissue. All membrane-localized enzymes are coloured dark green in the image. First, dihydroxyacetone phosphate (or glycerone phosphate) from glycolysis is used by the cytosolic enzyme glycerol-3-phosphate dehydrogenase [NAD(+)] to synthesize sn-glycerol 3-phosphate. Second, the mitochondrial outer membrane enzyme glycerol-3-phosphate acyltransferase esterifies an acyl-group to the sn-1 position of sn-glycerol 3-phosphate to form 1-acyl-sn-glycerol 3-phosphate (lysophosphatidic acid or LPA). The next three steps are localized to the endoplasmic reticulum membrane. The enzyme 1-acyl-sn-glycerol-3-phosphate acyltransferase converts LPA into phosphatidic acid (1,2-diacyl-sn-glycerol 3-phosphate) by esterifying an acyl-group to the sn-2 position of the glycerol backbone. Next, magnesium-dependent phosphatidate phosphatase catalyzes the conversion of phosphatidic acid into diacylglycerol. Last, the enzyme diacylglycerol O-acyltransferase synthesizes triacylglycerol from diacylglycerol and a fatty acyl-CoA.

Proteins:
Glycerol-3-phosphate acyltransferase 1, mitochondrial (GPAM, Q9HCL2); Glycerol-3-phosphate dehydrogenase [NAD(+)], cytoplasmic (GPD1, P21695); 1-acyl-sn-glycerol-3-phosphate acyltransferase alpha (AGPAT1, Q99943); Diacylglycerol O-acyltransferase 1 (DGAT1, O75907); Phosphatidate phosphatase LPIN1 (LPIN1, Q14693)

Metabolites:
Coenzyme A; DG(i-24:0/14:0/0:0); Dihydroxyacetone phosphate; Glycerol 3-phosphate; Hydrogen Ion; Isotetracosanoyl-CoA; LPA(i-24:0/0:0); NAD; NADH; PA(i-24:0/14:0); Palmityl-CoA; Phosphate; TG(i-24:0/14:0/16:0); Tetradecanoyl-CoA; Water

Reactions:
1. NADH + Dihydroxyacetone phosphate + Hydrogen Ion => NAD + Glycerol 3-phosphate; catalyst: Glycerol-3-phosphate dehydrogenase [NAD(+)], cytoplasmic (GPD1)
2. Isotetracosanoyl-CoA + Glycerol 3-phosphate => Coenzyme A + LPA(i-24:0/0:0); catalyst: Glycerol-3-phosphate acyltransferase 1, mitochondrial (GPAM)
3. LPA(i-24:0/0:0) + Tetradecanoyl-CoA => Coenzyme A + PA(i-24:0/14:0); catalyst: 1-acyl-sn-glycerol-3-phosphate acyltransferase alpha (AGPAT1)
4. Water + PA(i-24:0/14:0) => Phosphate + DG(i-24:0/14:0/0:0); catalyst: Phosphatidate phosphatase LPIN1 (LPIN1)
5. Palmityl-CoA + DG(i-24:0/14:0/0:0) => TG(i-24:0/14:0/16:0) + Coenzyme A; catalyst: Diacylglycerol O-acyltransferase 1 (DGAT1)

Linked pathways:
Glycolysis via Dihydroxyacetone phosphate

References:
PMID 18238778, PMID 21873652, PMID 16214399, PMID 8944226, PMID 24549054, PMID 7772607, PMID 14702039, PMID 17974005

Pathway: De Novo Triacylglycerol Biosynthesis TG(i-24:0/14:0/16:0) (SMP0042542, PW043446)